Lactobacillus frumenti DSM 13145 (Tjmoutinho/Lactobacillus): Lysine biosynthesis
Organism: Limosilactobacillus frumenti DSM 13145
7 reactions and 4 genes.
The model file names no subsystems; reactions are grouped by the subsystem or pathway that their identifiers have in BiGG, VMH, KEGG or MetaCyc, so a group may be only a fragment of its pathway.

reaction | equation | compartment | EC | gene rule | PMID
rxn01972_c: N6-Acetyl-LL-2,6-diaminoheptanedioate amidohydrolase | H2O + N-acetyl-LL-2,6-diaminopimelate ⇌ Acetate + LL-2,6-Diaminopimelate | cytosol | 3.5.1.47 | 1423746_._3_._peg_._928 | -
rxn01974_c: LL-2,6-Diaminoheptanedioate 2-epimerase | LL-2,6-Diaminopimelate ⇌ meso-2,6-Diaminopimelate | cytosol | 5.1.1.7 | 1423746_._3_._peg_._933 | -
rxn00313_c: meso-2,6-diaminoheptanedioate carboxy-lyase (L-lysine-forming) | H+ + meso-2,6-Diaminopimelate ⇌ CO2 + L-Lysine | cytosol | 4.1.1.20 | 1423746_._3_._peg_._930 | -
rxn02011_c: UDP-N-acetylmuramoyl-L-alanyl-D-glutamate:(L)-meso-2,6-diaminoheptanedioate gamma-ligase (ADP-forming) | ATP + meso-2,6-Diaminopimelate + UDP-N-acetylmuramoyl-L-alanyl-D-glutamate → ADP + Phosphate + H+ + UDP-N-acetylmuramoyl-L-alanyl-D-gamma-glutamyl-meso-2-6-diaminopimelate | cytosol | 6.3.2.13 | - | -
rxn03164_c: UDP-N-acetylmuramoyl-L-alanyl-D-glutamyl-meso-2,6-diaminoheptanedioate:D-alanyl-D-alanine ligase(ADP-forming) | ATP + Ala-Ala + UDP-N-acetylmuramoyl-L-alanyl-D-gamma-glutamyl-meso-2-6-diaminopimelate → ADP + Phosphate + H+ + UDP-N-acetylmuramoyl-L-alanyl-D-glutamyl-6-carboxy-L-lysyl-D-alanyl- D-alanine | cytosol | 6.3.2.10, 6.3.2.15 | - | -
rxn03012_c: rxn03012 | L-2-Amino-6-oxopimelate → H2O + H+ + tetrahydrodipicolinate | cytosol | 3.5.99.- | - | -
rxn03030_c: Acetyl-CoA:L-2,3,4,5-tetrahydrodipicolinate N2-acetyltransferase | H2O + Acetyl-CoA + tetrahydrodipicolinate ⇌ CoA + L-2-Acetamido-6-oxopimelate | cytosol | 2.3.1.89 | 1423746_._3_._peg_._929 | -

Genes: 1423746_._3_._peg_._929, 1423746_._3_._peg_._933, 1423746_._3_._peg_._928, 1423746_._3_._peg_._930